Pathway: Biosynthesis of nucleotide sugars - Thauera humireducens Piv1
KEGG pathway thau01250
Organism: Thauera humireducens Piv1 (Prokaryotes > Bacteria > Betaproteobacteria > Thauera)
Projected from a reference pathway through KEGG orthologs, so not all of it need apply to this organism.
Class: Pathway map

UDP-MurNAc biosynthesis, Fru-6P => UDP-MurNAc (module M00995, complete in this genome)
1) D-Fructose 6-phosphate => D-Glucosamine 6-phosphate. L-Glutamine + D-Fructose 6-phosphate <=> L-Glutamate + D-Glucosamine 6-phosphate (R00768, EC 2.6.1.16). Catalysed by glutamine---fructose-6-phosphate transaminase (isomerizing): glmS (C4PIVTH_0701).
2) D-Glucosamine 6-phosphate => alpha-D-Glucosamine 1-phosphate. alpha-D-Glucosamine 1-phosphate <=> D-Glucosamine 6-phosphate (R02060, EC 5.4.2.10). Catalysed by phosphoglucosamine mutase: glmM (C4PIVTH_2857).
3) alpha-D-Glucosamine 1-phosphate => N-Acetyl-alpha-D-glucosamine 1-phosphate. Acetyl-CoA + alpha-D-Glucosamine 1-phosphate <=> CoA + N-Acetyl-alpha-D-glucosamine 1-phosphate (R05332, EC 2.3.1.157). Catalysed by bifunctional UDP-N-acetylglucosamine pyrophosphorylase / glucosamine-1-phosphate N-acetyltransferase: glmU (C4PIVTH_0702).
4) N-Acetyl-alpha-D-glucosamine 1-phosphate => UDP-N-acetyl-alpha-D-glucosamine. UTP + N-Acetyl-alpha-D-glucosamine 1-phosphate <=> Diphosphate + UDP-N-acetyl-alpha-D-glucosamine (R00416, EC 2.7.7.23). Catalysed by bifunctional UDP-N-acetylglucosamine pyrophosphorylase / glucosamine-1-phosphate N-acetyltransferase: glmU.
5) UDP-N-acetyl-alpha-D-glucosamine => UDP-N-acetyl-3-(1-carboxyvinyl)-D-glucosamine. Phosphoenolpyruvate + UDP-N-acetyl-alpha-D-glucosamine <=> UDP-N-acetyl-3-(1-carboxyvinyl)-D-glucosamine + Orthophosphate (R00660, EC 2.5.1.7). Catalysed by UDP-N-acetylglucosamine 1-carboxyvinyltransferase: murA (C4PIVTH_0601).
6) UDP-N-acetyl-3-(1-carboxyvinyl)-D-glucosamine => UDP-N-acetylmuramate. UDP-N-acetylmuramate + NAD+ <=> UDP-N-acetyl-3-(1-carboxyvinyl)-D-glucosamine + NADH + H+ (R03191, EC 1.3.1.98). Catalysed by UDP-N-acetylmuramate dehydrogenase: murB (C4PIVTH_1000). Alternatively: UDP-N-acetylmuramate + NADP+ <=> UDP-N-acetyl-3-(1-carboxyvinyl)-D-glucosamine + NADPH + H+ (R03192, EC 1.3.1.98). Catalysed by UDP-N-acetylmuramate dehydrogenase: murB.

dTDP-L-Rha biosynthesis, Glc-1P => dTDP-L-Rha (module M00793, complete in this genome)
1) D-Glucose 1-phosphate => dTDP-glucose. dTTP + D-Glucose 1-phosphate <=> Diphosphate + dTDP-glucose (R02328, EC 2.7.7.24). Catalysed by glucose-1-phosphate thymidylyltransferase: rfbA (C4PIVTH_1595).
2) dTDP-glucose => dTDP-4-oxo-6-deoxy-D-glucose. dTDP-glucose <=> dTDP-4-oxo-6-deoxy-D-glucose + H2O (R06513, EC 4.2.1.46). Catalysed by dTDP-glucose 4,6-dehydratase: rfbB (C4PIVTH_3725).
3) dTDP-4-oxo-6-deoxy-D-glucose <=> dTDP-4-dehydro-beta-L-rhamnose (R06514, EC 5.1.3.13). Catalysed by dTDP-4-dehydrorhamnose 3,5-epimerase: rfbC (C4PIVTH_1594).
4) dTDP-4-dehydro-beta-L-rhamnose => dTDP-L-rhamnose. dTDP-L-rhamnose + NADP+ <=> dTDP-4-dehydro-beta-L-rhamnose + NADPH + H+ (R02777, EC 1.1.1.133). Catalysed by dTDP-4-dehydrorhamnose reductase: rfbD (C4PIVTH_3724).

UDP-Glc biosynthesis, Glc => UDP-Glc (module M00549, complete in this genome)
1) alpha-D-Glucose => alpha-D-Glucose 6-phosphate. ATP + alpha-D-Glucose <=> ADP + alpha-D-Glucose 6-phosphate (R01786, EC 2.7.1.2). Catalysed by glucokinase: glk (C4PIVTH_3571).
2) alpha-D-Glucose 6-phosphate => D-Glucose 1-phosphate. D-Glucose 1-phosphate <=> alpha-D-Glucose 6-phosphate (R00959, EC 5.4.2.2). Catalysed by phosphoglucomutase: pgm (C4PIVTH_3567); phosphomannomutase / phosphoglucomutase: algC (C4PIVTH_0360).
3) D-Glucose 1-phosphate => UDP-glucose. UTP + D-Glucose 1-phosphate <=> Diphosphate + UDP-glucose (R00289, EC 2.7.7.9). Catalysed by UTP--glucose-1-phosphate uridylyltransferase: yngB (C4PIVTH_3756).

GDP-Man biosynthesis, Fru-6P => GDP-Man (module M01000, complete in this genome)
1) D-Fructose 6-phosphate <=> D-Mannose 6-phosphate. D-Mannose 6-phosphate <=> D-Fructose 6-phosphate (R00772, EC 5.3.1.8). Catalysed by mannose-1-phosphate guanylyltransferase / mannose-6-phosphate isomerase: cpsB (C4PIVTH_3723).
2) D-Mannose 6-phosphate <=> D-Mannose 1-phosphate (R01818, EC 5.4.2.8). Catalysed by phosphomannomutase / phosphoglucomutase: algC.
3) D-Mannose 1-phosphate => GDP-mannose. GTP + D-Mannose 1-phosphate <=> Diphosphate + GDP-mannose (R00885, EC 2.7.7.13). Catalysed by mannose-1-phosphate guanylyltransferase / mannose-6-phosphate isomerase: cpsB.

GDP-6-deoxy-Tal biosynthesis, GDP-Man => GDP-6-deoxy-Tal (module M01019, complete in this genome)
1) GDP-mannose => GDP-4-dehydro-6-deoxy-D-mannose. GDP-mannose <=> GDP-4-dehydro-6-deoxy-D-mannose + H2O (R00888, EC 4.2.1.47). Catalysed by GDPmannose 4,6-dehydratase: gmd (C4PIVTH_1606).
2) GDP-4-dehydro-6-deoxy-D-mannose => GDP-6-deoxy-D-talose. GDP-6-deoxy-D-talose + NAD+ <=> GDP-4-dehydro-6-deoxy-D-mannose + NADH + H+ (R03396, EC 1.1.1.135). Catalysed by GDP-6-deoxy-D-talose 4-dehydrogenase: C4PIVTH_1605. Alternatively: GDP-6-deoxy-D-talose + NADP+ <=> GDP-4-dehydro-6-deoxy-D-mannose + NADPH + H+ (R03398, EC 1.1.1.135). Catalysed by GDP-6-deoxy-D-talose 4-dehydrogenase: C4PIVTH_1605.

UDP-GlcA/GalA biosynthesis, UDP-Glc => UDP-GlcA => UDP-GalA (module M00999, complete in this genome)
1) UDP-glucose => UDP-glucuronate. UDP-glucose + H2O + 2 NAD+ <=> UDP-glucuronate + 2 NADH + 2 H+ (R00286, EC 1.1.1.22). Catalysed by UDPglucose 6-dehydrogenase: udg (C4PIVTH_1698).
2) UDP-glucuronate <=> UDP-D-galacturonate (R01385, EC 5.1.3.6). Catalysed by UDP-glucuronate 4-epimerase: C4PIVTH_2143.

ADP-LDmanHep biosynthesis, sedoheptulose-7P => ADP-LDmanHep (module M00064, partly present)
1) Sedoheptulose 7-phosphate <=> D-glycero-beta-D-manno-Heptose 7-phosphate (R05645, EC 5.3.1.28). Catalysed by D-sedoheptulose 7-phosphate isomerase: diaA (C4PIVTH_0516).
2) D-glycero-beta-D-manno-Heptose 7-phosphate => D-glycero-beta-D-manno-Heptose 1,7-bisphosphate. ATP + D-glycero-beta-D-manno-Heptose 7-phosphate <=> ADP + D-glycero-beta-D-manno-Heptose 1,7-bisphosphate (R05646, EC 2.7.1.167). Catalysed by D-beta-D-heptose 7-phosphate kinase / D-beta-D-heptose 1-phosphate adenosyltransferase: hldE (C4PIVTH_1699).
3) D-glycero-beta-D-manno-Heptose 1,7-bisphosphate => D-glycero-beta-D-manno-Heptose 1-phosphate. D-glycero-beta-D-manno-Heptose 1,7-bisphosphate + H2O <=> D-glycero-beta-D-manno-Heptose 1-phosphate + Orthophosphate (R05647, EC 3.1.3.82). Catalysed by D-glycero-D-manno-heptose 1,7-bisphosphate phosphatase: C4PIVTH_0628.
4) D-glycero-beta-D-manno-Heptose 1-phosphate => ADP-D-glycero-beta-D-manno-heptose. ATP + D-glycero-beta-D-manno-Heptose 1-phosphate <=> Diphosphate + ADP-D-glycero-beta-D-manno-heptose (R05644, EC 2.7.7.70). Catalysed by D-beta-D-heptose 7-phosphate kinase / D-beta-D-heptose 1-phosphate adenosyltransferase: hldE.
5) ADP-D-glycero-beta-D-manno-heptose => ADP-L-glycero-beta-D-manno-heptose. Reaction R05176. No gene is listed for this step.

CMP-KDO biosynthesis, ribulose-5P => CMP-KDO (module M00063, partly present)
1) D-Ribulose 5-phosphate => D-Arabinose 5-phosphate. D-Arabinose 5-phosphate <=> D-Ribulose 5-phosphate (R01530, EC 5.3.1.13). Catalysed by arabinose-5-phosphate isomerase: kdsD (C4PIVTH_0620).
2) D-Arabinose 5-phosphate => 3-Deoxy-D-manno-octulosonate 8-phosphate. 3-Deoxy-D-manno-octulosonate 8-phosphate + Orthophosphate <=> Phosphoenolpyruvate + D-Arabinose 5-phosphate + H2O (R03254, EC 2.5.1.55). Catalysed by 2-dehydro-3-deoxyphosphooctonate aldolase (KDO 8-P synthase): kdsA (C4PIVTH_4052).
3) 3-Deoxy-D-manno-octulosonate 8-phosphate => 3-Deoxy-D-manno-octulosonate. Reaction R03350. No gene is listed for this step.
4) 3-Deoxy-D-manno-octulosonate => CMP-3-deoxy-D-manno-octulosonate. CTP + 3-Deoxy-D-manno-octulosonate <=> Diphosphate + CMP-3-deoxy-D-manno-octulosonate (R03351, EC 2.7.7.38). Catalysed by 3-deoxy-manno-octulosonate cytidylyltransferase (CMP-KDO synthetase): kdsB (C4PIVTH_4082).

GDP-DDmanHep biosynthesis, sedoheptulose-7P => GDP-DDmanHep (module M01028, partly present)
1) Sedoheptulose 7-phosphate <=> D-glycero-alpha-D-manno-Heptose 7-phosphate (R09769, EC 5.3.1.28). Catalysed by D-sedoheptulose 7-phosphate isomerase: diaA.
2) D-glycero-alpha-D-manno-Heptose 7-phosphate => D-glycero-alpha-D-manno-Heptose 1,7-bisphosphate. Reaction R09770. No gene is listed for this step.
3) D-glycero-alpha-D-manno-Heptose 1,7-bisphosphate => D-glycero-alpha-D-manno-Heptose 1-phosphate. D-glycero-alpha-D-manno-Heptose 1,7-bisphosphate + H2O <=> D-glycero-alpha-D-manno-Heptose 1-phosphate + Orthophosphate (R09771, EC 3.1.3.83). Catalysed by D-glycero-D-manno-heptose 1,7-bisphosphate phosphatase: C4PIVTH_0628.
4) D-glycero-alpha-D-manno-Heptose 1-phosphate => GDP-D-glycero-alpha-D-manno-heptose. Reaction R09772. No gene is listed for this step.

UDP-GalNAcA biosynthesis, UDP-GlcNAc => UDP-GalNAcA (module M01036, partly present)
1) UDP-N-acetyl-alpha-D-glucosamine => UDP-N-acetyl-2-amino-2-deoxy-D-glucuronate. UDP-N-acetyl-alpha-D-glucosamine + 2 NAD+ + H2O <=> UDP-N-acetyl-2-amino-2-deoxy-D-glucuronate + 2 NADH + 2 H+ (R00421, EC 1.1.1.136). Catalysed by UDP-N-acetyl-D-glucosamine/UDP-N-acetyl-D-galactosamine dehydrogenase: capL (C4PIVTH_2256).
2) UDP-N-acetyl-2-amino-2-deoxy-D-glucuronate <=> UDP-N-acetyl-D-galactosaminuronic acid. Reaction R08706. No gene is listed for this step.
3) From the substrate of step 1: UDP-N-acetyl-alpha-D-glucosamine <=> UDP-N-acetyl-D-galactosamine. Reaction R00418. No gene is listed for this step.
4) UDP-N-acetyl-D-galactosamine => UDP-N-acetyl-D-galactosaminuronic acid. UDP-N-acetyl-D-galactosamine + 2 NAD+ + H2O <=> UDP-N-acetyl-D-galactosaminuronic acid + 2 NADH + 2 H+ (R06894, EC 1.1.1.-). Catalysed by UDP-N-acetyl-D-glucosamine/UDP-N-acetyl-D-galactosamine dehydrogenase: capL.

UDP-QuiNAc biosynthesis, UDP-GlcNAc => UDP-QuiNAc (module M01009, partly present)
1) UDP-N-acetyl-alpha-D-glucosamine => UDP-2-acetamido-4-dehydro-2,6-dideoxyglucose. Reaction R10266. No gene is listed for this step.
2) UDP-2-acetamido-4-dehydro-2,6-dideoxyglucose => UDP-2-acetamido-2,6-dideoxy-alpha-D-glucose. UDP-2-acetamido-4-dehydro-2,6-dideoxyglucose + NADPH + H+ <=> UDP-2-acetamido-2,6-dideoxy-alpha-D-glucose + NADP+ (R12556, EC 1.1.1.426). Catalysed by UDP-N-acetyl-alpha-D-quinovosamine dehydrogenase: galE (C4PIVTH_1602). Alternatively: UDP-2-acetamido-4-dehydro-2,6-dideoxyglucose + NADH + H+ <=> UDP-2-acetamido-2,6-dideoxy-alpha-D-glucose + NAD+ (R12760, EC 1.1.1.426). Catalysed by UDP-N-acetyl-alpha-D-quinovosamine dehydrogenase: galE.

UDP-MurNAc biosynthesis, anhMurNAc => UDP-MurNAc (module M00996, partly present)
1) 1,6-Anhydro-N-acetyl-beta-muramate => N-Acetylmuramic acid 6-phosphate. Reaction R12755. No gene is listed for this step.
2) N-Acetylmuramic acid 6-phosphate => N-Acetylmuramate. Reaction R11785. No gene is listed for this step.
3) N-Acetylmuramate => N-Acetylmuramic acid alpha-1-phosphate. N-Acetylmuramate + ATP <=> N-Acetylmuramic acid alpha-1-phosphate + ADP (R11024, EC 2.7.1.221). Catalysed by N-acetylmuramate 1-kinase: amgK (C4PIVTH_2313).
4) N-Acetylmuramic acid alpha-1-phosphate => UDP-N-acetylmuramate. N-Acetylmuramic acid alpha-1-phosphate + UTP <=> UDP-N-acetylmuramate + Diphosphate (R11025, EC 2.7.7.99). Catalysed by N-acetyl-alpha-D-muramate 1-phosphate uridylyltransferase: murU (C4PIVTH_2312).

Further reactions
- CDP-4-dehydro-6-deoxy-D-glucose => CDP-4-dehydro-3,6-dideoxy-D-glucose. CDP-4-dehydro-3,6-dideoxy-D-glucose + NAD+ + H2O <=> CDP-4-dehydro-6-deoxy-D-glucose + NADH + H+ (R03391, EC 1.17.1.1). Catalysed by CDP-4-dehydro-6-deoxyglucose reductase, E3: ascD (C4PIVTH_1730).
- CDP-4-dehydro-6-deoxy-D-glucose => CDP-4-dehydro-3,6-dideoxy-D-glucose. CDP-4-dehydro-3,6-dideoxy-D-glucose + NADP+ + H2O <=> CDP-4-dehydro-6-deoxy-D-glucose + NADPH + H+ (R03392, EC 1.17.1.1). Catalysed by CDP-4-dehydro-6-deoxyglucose reductase, E3: ascD.
- UDP-N-acetyl-alpha-D-glucosamine <=> UDP-N-acetyl-D-mannosamine (R00420, EC 5.1.3.14). Catalysed by UDP-N-acetylglucosamine 2-epimerase (non-hydrolysing): wecB (C4PIVTH_2056).
- UDP-glucose <=> UDP-alpha-D-galactose (R00291, EC 5.1.3.2). Catalysed by UDP-glucose 4-epimerase: galE (C4PIVTH_2024).
- D-Glucose 1-phosphate => ADP-glucose. ATP + D-Glucose 1-phosphate <=> Diphosphate + ADP-glucose (R00948, EC 2.7.7.27). Catalysed by glucose-1-phosphate adenylyltransferase: glgC (C4PIVTH_3566).
- alpha-D-Glucose 6-phosphate <=> D-Fructose 6-phosphate (R13199, EC 5.3.1.9). Catalysed by glucose-6-phosphate isomerase: pgi (C4PIVTH_3570).
- N-Acetyl-D-glucosamine => N-Acetyl-alpha-D-glucosamine 1-phosphate. N-Acetyl-D-glucosamine + ATP <=> N-Acetyl-alpha-D-glucosamine 1-phosphate + ADP (R08968, EC 2.7.1.162, 2.7.1.-). Catalysed by N-acetylmuramate 1-kinase: amgK.
- D-Fructose => D-Fructose 6-phosphate. ATP + D-Fructose <=> ADP + D-Fructose 6-phosphate (R00760, EC 2.7.1.4). Catalysed by fructokinase: mak (C4PIVTH_1258).

Modules complete in this genome
- UDP-Glc biosynthesis, Glc => UDP-Glc (M00549)
- dTDP-L-Rha biosynthesis, Glc-1P => dTDP-L-Rha (M00793)
- UDP-GlcNAc biosynthesis, prokaryotes, Fru-6P => UDP-GlcNAc (M00909)
- UDP-MurNAc biosynthesis, Fru-6P => UDP-MurNAc (M00995)
- UDP-GlcA/GalA biosynthesis, UDP-Glc => UDP-GlcA => UDP-GalA (M00999)
- GDP-Man biosynthesis, Fru-6P => GDP-Man (M01000)
- GDP-6-deoxy-Tal biosynthesis, GDP-Man => GDP-6-deoxy-Tal (M01019)
